Transport, Outer Membrane Porin in Escherichia coli (genome 562.61704) (part 1 of 2)
Subsystem of BiGGr 562_61704, a genome-scale metabolic model of Escherichia coli (genome 562.61704). It holds 268 reactions and 9 genes.
The model file names no subsystems; reactions are grouped by the subsystem or pathway that their identifiers have in BiGG, VMH, KEGG or MetaCyc, so a group may be only a fragment of its pathway.

1. meso-2,6-Diaminoheptanedioate transport via diffusion (extracellular to periplasm)
   meso-2,6-diaminopimelic acid dizwitterion [extracellular space] ⇌ meso-2,6-diaminopimelic acid dizwitterion [periplasm]
   Genes: DLCMBDNF_03806 or DLCMBDNF_03108 or DLCMBDNF_02685 or DLCMBDNF_01676

2. 3-hydroxycinnamic acid transport via diffusion (extracellular to periplasm)
   trans-3-coumarate [extracellular space] ⇌ trans-3-coumarate [periplasm]
   Genes: DLCMBDNF_03806 or DLCMBDNF_03108 or DLCMBDNF_02685 or DLCMBDNF_01676

3. 3-(3-hydroxyphenyl)propionate transport via diffusion (extracellular to periplasm)
   3-(3-hydroxyphenyl)propanoate [extracellular space] ⇌ 3-(3-hydroxyphenyl)propanoate [periplasm]
   Genes: DLCMBDNF_03108 or DLCMBDNF_02685 or DLCMBDNF_01676 or DLCMBDNF_03806

4. Acetate transport via diffusion (extracellular to periplasm)
   acetate [extracellular space] ⇌ acetate [periplasm]
   Genes: DLCMBDNF_03806 or DLCMBDNF_03108 or DLCMBDNF_02685 or DLCMBDNF_01676

5. acetaldehyde transport via diffusion (extracellular to periplasm)
   acetaldehyde [extracellular space] ⇌ acetaldehyde [periplasm]
   Genes: DLCMBDNF_03806 or DLCMBDNF_03108 or DLCMBDNF_02685 or DLCMBDNF_01676

6. N-acetyl-D-mannosamine transport via diffusion (extracellular to periplasm)
   N-acetyl-D-mannosamine [extracellular space] ⇌ N-acetyl-D-mannosamine [periplasm]
   Genes: DLCMBDNF_01676 or DLCMBDNF_03806 or DLCMBDNF_03108 or DLCMBDNF_02685

7. L-glutamate transport via diffusion (extracellular to periplasm)
   L-glutamate(1-) [extracellular space] ⇌ L-glutamate(1-) [periplasm]
   Genes: DLCMBDNF_03806 or DLCMBDNF_03108 or DLCMBDNF_02685 or DLCMBDNF_01676

8. Glycine transport via diffusion (extracellular to periplasm)
   glycine [extracellular space] ⇌ glycine [periplasm]
   Genes: DLCMBDNF_03806 or DLCMBDNF_03108 or DLCMBDNF_02685 or DLCMBDNF_01676

9. Glyceraldehyde transport via diffusion (extracellular to periplasm)
   D-glyceraldehyde [extracellular space] ⇌ D-glyceraldehyde [periplasm]
   Genes: DLCMBDNF_03806 or DLCMBDNF_03108 or DLCMBDNF_02685 or DLCMBDNF_01676

10. Glycine betaine transport via diffusion (extracellular to periplasm)
   glycine betaine [extracellular space] ⇌ glycine betaine [periplasm]
   Genes: DLCMBDNF_03806 or DLCMBDNF_03108 or DLCMBDNF_02685 or DLCMBDNF_01676

11. glycerol transport via diffusion (extracellular to periplasm)
   glycerol [extracellular space] ⇌ glycerol [periplasm]
   Genes: DLCMBDNF_03806 or DLCMBDNF_03108 or DLCMBDNF_02685 or DLCMBDNF_01676

12. Glycerol-3-phosphate transport via diffusion (extracellular to periplasm)
   sn-glycerol 3-phosphate(2-) [extracellular space] ⇌ sn-glycerol 3-phosphate(2-) [periplasm]
   Genes: DLCMBDNF_03806 or DLCMBDNF_03108 or DLCMBDNF_02685 or DLCMBDNF_01676

13. glycolate transport via diffusion (extracellular to periplasm)
   glycolate [extracellular space] ⇌ glycolate [periplasm]
   Genes: DLCMBDNF_03806 or DLCMBDNF_03108 or DLCMBDNF_02685 or DLCMBDNF_01676

14. GTP transport via diffusion (extracellular to periplasm)
   GTP(4-) [extracellular space] ⇌ GTP(4-) [periplasm]
   Genes: DLCMBDNF_02685 or DLCMBDNF_01676 or DLCMBDNF_03806 or DLCMBDNF_03108

15. proton transport via diffusion (extracellular to periplasm)
   hydron [extracellular space] ⇌ hydron [periplasm]
   Genes: DLCMBDNF_03806 or DLCMBDNF_03108 or DLCMBDNF_02685 or DLCMBDNF_01676

16. hydrogen transport via diffusion (extracellular to periplasm)
   dihydrogen [extracellular space] ⇌ dihydrogen [periplasm]
   Genes: DLCMBDNF_03806 or DLCMBDNF_03108 or DLCMBDNF_02685 or DLCMBDNF_01676

17. H2O transport via diffusion (extracellular to periplasm)
   H2O [extracellular space] ⇌ H2O [periplasm]
   Genes: DLCMBDNF_04726 or DLCMBDNF_02714 or DLCMBDNF_03080 or DLCMBDNF_01676 or DLCMBDNF_03806 or DLCMBDNF_02685 or DLCMBDNF_03108

18. 1,5-Diaminopentane transport via diffusion (extracellular to periplasm)
   cadaverine(2+) [extracellular space] ⇌ cadaverine(2+) [periplasm]
   Genes: DLCMBDNF_03806 or DLCMBDNF_03108 or DLCMBDNF_02685 or DLCMBDNF_01676

19. (S)-Propane-1,2-diol transport via diffusion (extracellular to periplasm)
   (S)-propane-1,2-diol [extracellular space] ⇌ (S)-propane-1,2-diol [periplasm]
   Genes: DLCMBDNF_03806 or DLCMBDNF_03108 or DLCMBDNF_02685 or DLCMBDNF_01676

20. 2-dehydro-3-deoxy-D-gluconate transport via diffusion (extracellular to periplasm)
   2-dehydro-3-deoxy-D-gluconate [extracellular space] ⇌ 2-dehydro-3-deoxy-D-gluconate [periplasm]
   Genes: DLCMBDNF_03806 or DLCMBDNF_03108 or DLCMBDNF_02685 or DLCMBDNF_01676

21. D-galacturonate transport via diffusion (extracellular to periplasm)
   aldehydo-D-galacturonate [extracellular space] ⇌ aldehydo-D-galacturonate [periplasm]
   Genes: DLCMBDNF_03806 or DLCMBDNF_03108 or DLCMBDNF_02685 or DLCMBDNF_01676

22. D-galactose transport via diffusion (extracellular to periplasm)
   alpha-D-galactose [extracellular space] ⇌ alpha-D-galactose [periplasm]
   Genes: DLCMBDNF_03806 or DLCMBDNF_03108 or DLCMBDNF_02685 or DLCMBDNF_01676

23. D-galactarte transport via diffusion (extracellular to periplasm)
   galactarate(2-) [extracellular space] ⇌ galactarate(2-) [periplasm]
   Genes: DLCMBDNF_03806 or DLCMBDNF_03108 or DLCMBDNF_02685 or DLCMBDNF_01676

24. D-galactonate transport via diffusion (extracellular to periplasm)
   D-galactonate [extracellular space] ⇌ D-galactonate [periplasm]
   Genes: DLCMBDNF_03806 or DLCMBDNF_03108 or DLCMBDNF_02685 or DLCMBDNF_01676

25. Galactitol transport via diffusion (extracellular to periplasm)
   galactitol [extracellular space] ⇌ galactitol [periplasm]
   Genes: DLCMBDNF_03806 or DLCMBDNF_03108 or DLCMBDNF_02685 or DLCMBDNF_01676

26. D-glucosamine transport via diffusion (extracellular to periplasm)
   2-ammonio-2-deoxy-D-glucopyranose [extracellular space] ⇌ 2-ammonio-2-deoxy-D-glucopyranose [periplasm]
   Genes: DLCMBDNF_03806 or DLCMBDNF_03108 or DLCMBDNF_02685 or DLCMBDNF_01676

27. gamma-butyrobetaine transport via diffusion (extracellular to periplasm)
   4-(trimethylammonio)butanoate [extracellular space] ⇌ 4-(trimethylammonio)butanoate [periplasm]
   Genes: DLCMBDNF_03806 or DLCMBDNF_03108 or DLCMBDNF_02685 or DLCMBDNF_01676

28. Indole transport via diffusion (extracellular to periplasm)
   3H-indole [extracellular space] ⇌ 3H-indole [periplasm]
   Genes: DLCMBDNF_03806 or DLCMBDNF_03108 or DLCMBDNF_02685 or DLCMBDNF_01676

29. L-lactate transport via diffusion (extracellular to periplasm)
   (S)-lactate [extracellular space] ⇌ (S)-lactate [periplasm]
   Genes: DLCMBDNF_03108 or DLCMBDNF_02685 or DLCMBDNF_01676 or DLCMBDNF_03806

30. L-histidine transport via diffusion (extracellular to periplasm)
   L-histidine zwitterion [extracellular space] ⇌ L-histidine zwitterion [periplasm]
   Genes: DLCMBDNF_03806 or DLCMBDNF_03108 or DLCMBDNF_02685 or DLCMBDNF_01676

31. Hexanoate transport via diffusion (extracellular to periplasm)
   hexanoate [extracellular space] ⇌ hexanoate [periplasm]
   Genes: DLCMBDNF_03806 or DLCMBDNF_03108 or DLCMBDNF_02685 or DLCMBDNF_01676

32. Hypoxanthine transport via diffusion (extracellular to periplasm)
   hypoxanthine [extracellular space] ⇌ hypoxanthine [periplasm]
   Genes: DLCMBDNF_01676 or DLCMBDNF_03806 or DLCMBDNF_03108 or DLCMBDNF_02685

33. L-idonate transport via diffusion (extracellular to periplasm)
   L-idonate [extracellular space] ⇌ L-idonate [periplasm]
   Genes: DLCMBDNF_03806 or DLCMBDNF_03108 or DLCMBDNF_02685 or DLCMBDNF_01676

34. L-isoleucine transport via diffusion (extracellular to periplasm)
   L-isoleucine zwitterion [extracellular space] ⇌ L-isoleucine zwitterion [periplasm]
   Genes: DLCMBDNF_03806 or DLCMBDNF_03108 or DLCMBDNF_02685 or DLCMBDNF_01676

35. inositol transport via diffusion (extracellular to periplasm)
   myo-inositol [extracellular space] ⇌ myo-inositol [periplasm]
   Genes: DLCMBDNF_03806 or DLCMBDNF_03108 or DLCMBDNF_02685 or DLCMBDNF_01676

36. potassium transport via diffusion (extracellular to periplasm)
   potassium(1+) [extracellular space] ⇌ potassium(1+) [periplasm]
   Genes: DLCMBDNF_03806 or DLCMBDNF_03108 or DLCMBDNF_02685 or DLCMBDNF_01676

37. D-glucarate transport via diffusion (extracellular to periplasm)
   D-glucarate(2-) [extracellular space] ⇌ D-glucarate(2-) [periplasm]
   Genes: DLCMBDNF_03806 or DLCMBDNF_03108 or DLCMBDNF_02685 or DLCMBDNF_01676

38. D-gluconate transport via diffusion (extracellular to periplasm)
   D-gluconate [extracellular space] ⇌ D-gluconate [periplasm]
   Genes: DLCMBDNF_03806 or DLCMBDNF_03108 or DLCMBDNF_02685 or DLCMBDNF_01676

39. D-glucuronat transport via diffusion (extracellular to periplasm)
   D-glucopyranuronate [extracellular space] ⇌ D-glucopyranuronate [periplasm]
   Genes: DLCMBDNF_03806 or DLCMBDNF_03108 or DLCMBDNF_02685 or DLCMBDNF_01676

40. L-glutamine transport via diffusion (extracellular to periplasm)
   L-glutamine [extracellular space] ⇌ L-glutamine [periplasm]
   Genes: DLCMBDNF_03108 or DLCMBDNF_02685 or DLCMBDNF_01676 or DLCMBDNF_03806

41. oxygen transport via diffusion (extracellular to periplasm)
   dioxygen [extracellular space] ⇌ dioxygen [periplasm]
   Genes: DLCMBDNF_03806 or DLCMBDNF_03108 or DLCMBDNF_02685 or DLCMBDNF_01676

42. Octanoate transport via diffusion (extracellular to periplasm)
   octanoate [extracellular space] ⇌ octanoate [periplasm]
   Genes: DLCMBDNF_03806 or DLCMBDNF_03108 or DLCMBDNF_02685 or DLCMBDNF_01676

43. D-lactate transport via diffusion (extracellular to periplasm)
   (R)-lactate [extracellular space] ⇌ (R)-lactate [periplasm]
   Genes: DLCMBDNF_03806 or DLCMBDNF_03108 or DLCMBDNF_02685 or DLCMBDNF_01676

44. ornithine transport via diffusion (extracellular to periplasm)
   L-ornithinium(1+) [extracellular space] ⇌ L-ornithinium(1+) [periplasm]
   Genes: DLCMBDNF_03806 or DLCMBDNF_03108 or DLCMBDNF_02685 or DLCMBDNF_01676

45. fructoselysine transporter via diffusion (extracellular)
   fructosyllysine(1+) [extracellular space] ⇌ fructosyllysine(1+) [periplasm]
   Genes: DLCMBDNF_03806 or DLCMBDNF_03108 or DLCMBDNF_02685 or DLCMBDNF_01676

46. glucose transport via diffusion (extracellular to periplasm)
   D-glucopyranose [extracellular space] → D-glucopyranose [periplasm]
   Genes: DLCMBDNF_04547

47. L-aspartate transport via diffusion (extracellular to periplasm)
   L-aspartate(1-) [extracellular space] ⇌ L-aspartate(1-) [periplasm]
   Genes: DLCMBDNF_03806 or DLCMBDNF_03108 or DLCMBDNF_02685 or DLCMBDNF_01676

48. L-phenylalanine transport via diffusion (extracellular to periplasm)
   L-phenylalanine zwitterion [extracellular space] ⇌ L-phenylalanine zwitterion [periplasm]
   Genes: DLCMBDNF_03806 or DLCMBDNF_03108 or DLCMBDNF_02685 or DLCMBDNF_01676

49. phosphate transport via diffusion (extracellular to periplasm)
   phosphate [extracellular space] ⇌ phosphate [periplasm]
   Genes: DLCMBDNF_03806 or DLCMBDNF_03108 or DLCMBDNF_02685 or DLCMBDNF_01676

50. L-rhamnose transport via diffusion (extracellular to periplasm)
   L-rhamnopyranose [extracellular space] ⇌ L-rhamnopyranose [periplasm]
   Genes: DLCMBDNF_03806 or DLCMBDNF_01676 or DLCMBDNF_03108 or DLCMBDNF_02685

51. Lactose transport via diffusion (extracellular to periplasm)
   lactose [extracellular space] ⇌ lactose [periplasm]
   Genes: DLCMBDNF_03806 or DLCMBDNF_03108 or DLCMBDNF_02685 or DLCMBDNF_01676

52. L-leucine transport via diffusion (extracellular to periplasm)
   L-leucine zwitterion [extracellular space] ⇌ L-leucine zwitterion [periplasm]
   Genes: DLCMBDNF_03806 or DLCMBDNF_03108 or DLCMBDNF_02685 or DLCMBDNF_01676

53. L-lysine transport via diffusion (extracellular to periplasm)
   L-lysinium(1+) [extracellular space] ⇌ L-lysinium(1+) [periplasm]
   Genes: DLCMBDNF_03806 or DLCMBDNF_03108 or DLCMBDNF_02685 or DLCMBDNF_01676

54. L-Lyxose transport via diffusion (extracellular to periplasm)
   L-lyxopyranose [extracellular space] ⇌ L-lyxopyranose [periplasm]
   Genes: DLCMBDNF_03806 or DLCMBDNF_03108 or DLCMBDNF_02685 or DLCMBDNF_01676

55. D-mannose transport via diffusion (extracellular to periplasm)
   D-mannopyranose [extracellular space] ⇌ D-mannopyranose [periplasm]
   Genes: DLCMBDNF_03806 or DLCMBDNF_03108 or DLCMBDNF_02685 or DLCMBDNF_01676

56. Mannose 6-phosphate transport via diffusion (extracellular to periplasm)
   alpha-D-mannose 6-phosphate(2-) [extracellular space] ⇌ alpha-D-mannose 6-phosphate(2-) [periplasm]
   Genes: DLCMBDNF_01676 or DLCMBDNF_03806 or DLCMBDNF_03108 or DLCMBDNF_02685

57. melibiose transport via diffusion (extracellular to periplasm)
   melibiose [extracellular space] ⇌ melibiose [periplasm]
   Genes: DLCMBDNF_03806 or DLCMBDNF_03108 or DLCMBDNF_02685 or DLCMBDNF_01676

58. Dimethyl sulfoxide transport via diffusion (extracellular to periplasm)
   dimethyl sulfoxide [extracellular space] ⇌ dimethyl sulfoxide [periplasm]
   Genes: DLCMBDNF_03806 or DLCMBDNF_03108 or DLCMBDNF_02685 or DLCMBDNF_01676

59. D-fructose transport via diffusion (extracellular to periplasm)
   beta-D-fructofuranose [extracellular space] ⇌ beta-D-fructofuranose [periplasm]
   Genes: DLCMBDNF_03806 or DLCMBDNF_03108 or DLCMBDNF_02685 or DLCMBDNF_01676

60. L-fucose transport via diffusion (extracellular to periplasm)
   alpha-L-fucose [extracellular space] ⇌ alpha-L-fucose [periplasm]
   Genes: DLCMBDNF_03806 or DLCMBDNF_03108 or DLCMBDNF_02685 or DLCMBDNF_01676

61. Fumarate transport via diffusion (extracellular to periplasm)
   fumarate(2-) [extracellular space] ⇌ fumarate(2-) [periplasm]
   Genes: DLCMBDNF_03806 or DLCMBDNF_03108 or DLCMBDNF_02685 or DLCMBDNF_01676

62. iron (II) transport via diffusion (extracellular to periplasm)
   iron(2+) [extracellular space] ⇌ iron(2+) [periplasm]
   Genes: DLCMBDNF_02685 or DLCMBDNF_01676 or DLCMBDNF_03806 or DLCMBDNF_03108

63. NMN transport via diffusion (extracellular to periplasm)
   NMN(-) [extracellular space] ⇌ NMN(-) [periplasm]
   Genes: DLCMBDNF_03806 or DLCMBDNF_03108 or DLCMBDNF_02685 or DLCMBDNF_01676

64. nitrite transport via diffusion (extracellular to periplasm)
   nitrite [extracellular space] ⇌ nitrite [periplasm]
   Genes: DLCMBDNF_03806 or DLCMBDNF_03108 or DLCMBDNF_02685 or DLCMBDNF_01676

65. 23cAMP transport via diffusion (extracellular to periplasm)
   2',3'-cyclic AMP(1-) [extracellular space] ⇌ 2',3'-cyclic AMP(1-) [periplasm]
   Genes: DLCMBDNF_03806 or DLCMBDNF_03108 or DLCMBDNF_02685 or DLCMBDNF_01676

66. 23cCMP transport via diffusion (extracellular to periplasm)
   2',3'-cyclic CMP(1-) [extracellular space] ⇌ 2',3'-cyclic CMP(1-) [periplasm]
   Genes: DLCMBDNF_03806 or DLCMBDNF_03108 or DLCMBDNF_02685 or DLCMBDNF_01676

67. 23cUMP transport via diffusion (extracellular to periplasm)
   2',3'-cyclic UMP(1-) [extracellular space] ⇌ 2',3'-cyclic UMP(1-) [periplasm]
   Genes: DLCMBDNF_03806 or DLCMBDNF_03108 or DLCMBDNF_02685 or DLCMBDNF_01676

68. 23cGMP transport via diffusion (extracellular to periplasm)
   2',3'-cyclic GMP(1-) [extracellular space] ⇌ 2',3'-cyclic GMP(1-) [periplasm]
   Genes: DLCMBDNF_03806 or DLCMBDNF_03108 or DLCMBDNF_02685 or DLCMBDNF_01676

69. 3AMP transport via diffusion (extracellular to periplasm)
   3'-AMP(2-) [extracellular space] ⇌ 3'-AMP(2-) [periplasm]
   Genes: DLCMBDNF_03806 or DLCMBDNF_03108 or DLCMBDNF_02685 or DLCMBDNF_01676

70. 3CMP transport via diffusion (extracellular to periplasm)
   3'-CMP(2-) [extracellular space] ⇌ 3'-CMP(2-) [periplasm]
   Genes: DLCMBDNF_03806 or DLCMBDNF_03108 or DLCMBDNF_02685 or DLCMBDNF_01676

71. GDP transport via diffusion (extracellular to periplasm)
   GDP(3-) [extracellular space] ⇌ GDP(3-) [periplasm]
   Genes: DLCMBDNF_03108 or DLCMBDNF_02685 or DLCMBDNF_01676 or DLCMBDNF_03806

72. Trimethylamine transport via diffusion (extracellular to periplasm)
   trimethylammonium [extracellular space] ⇌ trimethylammonium [periplasm]
   Genes: DLCMBDNF_03806 or DLCMBDNF_03108 or DLCMBDNF_02685 or DLCMBDNF_01676

73. Trimethylamine N-oxide transport via diffusion (extracellular to periplasm)
   trimethylamine N-oxide [extracellular space] ⇌ trimethylamine N-oxide [periplasm]
   Genes: DLCMBDNF_03806 or DLCMBDNF_03108 or DLCMBDNF_02685 or DLCMBDNF_01676

74. trehalose transport via diffusion (extracellular to periplasm)
   alpha,alpha-trehalose [extracellular space] ⇌ alpha,alpha-trehalose [periplasm]
   Genes: DLCMBDNF_03806 or DLCMBDNF_03108 or DLCMBDNF_02685 or DLCMBDNF_01676

75. L-tryptophan transport via diffusion (extracellular to periplasm)
   L-tryptophan zwitterion [extracellular space] ⇌ L-tryptophan zwitterion [periplasm]
   Genes: DLCMBDNF_03806 or DLCMBDNF_03108 or DLCMBDNF_02685 or DLCMBDNF_01676

76. Pantothenate transport via diffusion (extracellular to periplasm)
   (R)-pantothenate [extracellular space] ⇌ (R)-pantothenate [periplasm]
   Genes: DLCMBDNF_03806 or DLCMBDNF_03108 or DLCMBDNF_02685 or DLCMBDNF_01676

77. L-tyrosine transport via diffusion (extracellular to periplasm)
   L-tyrosine [extracellular space] ⇌ L-tyrosine [periplasm]
   Genes: DLCMBDNF_03806 or DLCMBDNF_03108 or DLCMBDNF_02685 or DLCMBDNF_01676

78. uracil transport via diffusion (extracellular to periplasm)
   uracil [extracellular space] ⇌ uracil [periplasm]
   Genes: DLCMBDNF_03806 or DLCMBDNF_03108 or DLCMBDNF_02685 or DLCMBDNF_01676

79. Urea transport via diffusion (extracellular to periplasm)
   carbamimidic acid [extracellular space] ⇌ carbamimidic acid [periplasm]
   Genes: DLCMBDNF_03806 or DLCMBDNF_03108 or DLCMBDNF_02685 or DLCMBDNF_01676

80. ethanesulfonate transport via diffusion (extracellular to periplasm)
   ethanesulfonate [extracellular space] ⇌ ethanesulfonate [periplasm]
   Genes: DLCMBDNF_03806 or DLCMBDNF_03108 or DLCMBDNF_02685 or DLCMBDNF_01676

81. butanesulfonate transport via diffusion (extracellular to periplasm)
   butane-1-sulfonate [extracellular space] ⇌ butane-1-sulfonate [periplasm]
   Genes: DLCMBDNF_03806 or DLCMBDNF_03108 or DLCMBDNF_02685 or DLCMBDNF_01676

82. lipoate transport via diffusion (extracellular to periplasm)
   (R)-lipoic acid [extracellular space] ⇌ (R)-lipoic acid [periplasm]
   Genes: DLCMBDNF_02685 or DLCMBDNF_01676 or DLCMBDNF_03108 or DLCMBDNF_03806

83. L-valine transport via diffusion (extracellular to periplasm)
   L-valine zwitterion [extracellular space] ⇌ L-valine zwitterion [periplasm]
   Genes: DLCMBDNF_03806 or DLCMBDNF_03108 or DLCMBDNF_02685 or DLCMBDNF_01676

84. xanthine transport via diffusion (extracellular to periplasm)
   7H-xanthine [extracellular space] ⇌ 7H-xanthine [periplasm]
   Genes: DLCMBDNF_03806 or DLCMBDNF_03108 or DLCMBDNF_02685 or DLCMBDNF_01676

85. D-xylose transport via diffusion (extracellular to periplasm)
   D-xylopyranose [extracellular space] ⇌ D-xylopyranose [periplasm]
   Genes: DLCMBDNF_03806 or DLCMBDNF_03108 or DLCMBDNF_02685 or DLCMBDNF_01676

86. 3-phenylpropionate transport via diffusion (extracellular to periplasm)
   3-phenylpropionate [extracellular space] ⇌ 3-phenylpropionate [periplasm]
   Genes: DLCMBDNF_03806 or DLCMBDNF_03108 or DLCMBDNF_02685 or DLCMBDNF_01676

87. 4-aminobutyrate transport via diffusion (extracellular to periplasm)
   gamma-aminobutyric acid [extracellular space] ⇌ gamma-aminobutyric acid [periplasm]
   Genes: DLCMBDNF_03806 or DLCMBDNF_03108 or DLCMBDNF_02685 or DLCMBDNF_01676

88. Phosphonate transport via diffusion (extracellular to periplasm)
   hydrogenphosphite [extracellular space] ⇌ hydrogenphosphite [periplasm]
   Genes: DLCMBDNF_03806 or DLCMBDNF_03108 or DLCMBDNF_02685 or DLCMBDNF_01676

89. beta D-galactose transport via diffusion (extracellular to periplasm)
   beta-D-galactose [extracellular space] ⇌ beta-D-galactose [periplasm]
   Genes: DLCMBDNF_01676 or DLCMBDNF_03806 or DLCMBDNF_03108 or DLCMBDNF_02685

90. putrescine transport via diffusion (extracellular to periplasm)
   1,4-butanediammonium [extracellular space] ⇌ 1,4-butanediammonium [periplasm]
   Genes: DLCMBDNF_03806 or DLCMBDNF_03108 or DLCMBDNF_02685 or DLCMBDNF_01676

91. pyruvate transport via diffusion (extracellular to periplasm)
   pyruvate [extracellular space] ⇌ pyruvate [periplasm]
   Genes: DLCMBDNF_03806 or DLCMBDNF_03108 or DLCMBDNF_02685 or DLCMBDNF_01676

92. sulfoaceate transport via diffusion (extracellular to periplasm)
   sulfonatoacetate [extracellular space] ⇌ sulfonatoacetate [periplasm]
   Genes: DLCMBDNF_02685 or DLCMBDNF_01676 or DLCMBDNF_03806 or DLCMBDNF_03108

93. D-serine transport via diffusion (extracellular to periplasm)
   D-serine [extracellular space] ⇌ D-serine [periplasm]
   Genes: DLCMBDNF_03806 or DLCMBDNF_03108 or DLCMBDNF_02685 or DLCMBDNF_01676

94. L-serine transport via diffusion (extracellular to periplasm)
   L-serine [extracellular space] ⇌ L-serine [periplasm]
   Genes: DLCMBDNF_03806 or DLCMBDNF_03108 or DLCMBDNF_02685 or DLCMBDNF_01676

95. nitric oxide transport via diffusion (extracellular to periplasm)
   nitric oxide [extracellular space] ⇌ nitric oxide [periplasm]
   Genes: DLCMBDNF_03806 or DLCMBDNF_03108 or DLCMBDNF_02685 or DLCMBDNF_01676

96. nitrious oxide transport via diffusion (extracellular to periplasm)
   dinitrogen oxide [extracellular space] ⇌ dinitrogen oxide [periplasm]
   Genes: DLCMBDNF_03806 or DLCMBDNF_03108 or DLCMBDNF_02685 or DLCMBDNF_01676

97. phenethylamine transport via diffusion (extracellular to periplasm)
   2-phenylethanaminium [extracellular space] ⇌ 2-phenylethanaminium [periplasm]
   Genes: DLCMBDNF_03806 or DLCMBDNF_03108 or DLCMBDNF_02685 or DLCMBDNF_01676

98. phenethylacetaldehyde transport via diffusion (extracellular to periplasm)
   phenylacetaldehyde [extracellular space] ⇌ phenylacetaldehyde [periplasm]
   Genes: DLCMBDNF_03806 or DLCMBDNF_03108 or DLCMBDNF_02685 or DLCMBDNF_01676

99. N-acetyl-D-galactosamine 1-phosphate transport via diffusion (extracellular to periplasm)
   N-acetyl-alpha-D-galactosamine 1-phosphate(2-) [extracellular space] ⇌ N-acetyl-alpha-D-galactosamine 1-phosphate(2-) [periplasm]
   Genes: DLCMBDNF_03806 or DLCMBDNF_03108 or DLCMBDNF_02685 or DLCMBDNF_01676

100. N-acetyl-D-galactosamine transport via diffusion (extracellular to periplasm)
   N-acetyl-alpha-D-galactosamine [extracellular space] ⇌ N-acetyl-alpha-D-galactosamine [periplasm]
   Genes: DLCMBDNF_03806 or DLCMBDNF_03108 or DLCMBDNF_02685 or DLCMBDNF_01676

101. D-glucuronate 1-phosphate transport via diffusion (extracellular to periplasm)
   1-phosphonato-alpha-D-glucuronate(3-) [extracellular space] ⇌ 1-phosphonato-alpha-D-glucuronate(3-) [periplasm]
   Genes: DLCMBDNF_03806 or DLCMBDNF_03108 or DLCMBDNF_02685 or DLCMBDNF_01676

102. UDP-D-glucuronate transport via diffusion (extracellular to periplasm)
   UDP-alpha-D-glucuronate(3-) [extracellular space] ⇌ UDP-alpha-D-glucuronate(3-) [periplasm]
   Genes: DLCMBDNF_03806 or DLCMBDNF_03108 or DLCMBDNF_02685 or DLCMBDNF_01676

103. isethionate transport via diffusion (extracellular to periplasm)
   isethionate [extracellular space] ⇌ isethionate [periplasm]
   Genes: DLCMBDNF_03806 or DLCMBDNF_03108 or DLCMBDNF_02685 or DLCMBDNF_01676

104. UDPglucose transport via diffusion (extracellular to periplasm)
   UDP-alpha-D-glucose(2-) [extracellular space] ⇌ UDP-alpha-D-glucose(2-) [periplasm]
   Genes: DLCMBDNF_03806 or DLCMBDNF_03108 or DLCMBDNF_02685 or DLCMBDNF_01676

105. UDPgalactose transport via diffusion (extracellular to periplasm)
   UDP-alpha-D-galactose(2-) [extracellular space] ⇌ UDP-alpha-D-galactose(2-) [periplasm]
   Genes: DLCMBDNF_03108 or DLCMBDNF_02685 or DLCMBDNF_01676 or DLCMBDNF_03806

106. N-acetyl-D-glucosamine 1-phosphate transport via diffusion (extracellular to periplasm)
   N-acetyl-alpha-D-glucosamine 1-phosphate(2-) [extracellular space] ⇌ N-acetyl-alpha-D-glucosamine 1-phosphate(2-) [periplasm]
   Genes: DLCMBDNF_03806 or DLCMBDNF_03108 or DLCMBDNF_02685 or DLCMBDNF_01676

107. UDP-N-acetyl-D-glucosamine transport via diffusion (extracellular to periplasm)
   UDP-N-acetyl-alpha-D-glucosamine(2-) [extracellular space] ⇌ UDP-N-acetyl-alpha-D-glucosamine(2-) [periplasm]
   Genes: DLCMBDNF_03806 or DLCMBDNF_03108 or DLCMBDNF_02685 or DLCMBDNF_01676

108. UDP-N-acetyl-D-galactosamine transport via diffusion (extracellular to periplasm)
   UDP-N-acetyl-alpha-D-galactosamine(2-) [extracellular space] ⇌ UDP-N-acetyl-alpha-D-galactosamine(2-) [periplasm]
   Genes: DLCMBDNF_03806 or DLCMBDNF_03108 or DLCMBDNF_02685 or DLCMBDNF_01676

109. Cyanide transport via diffusion (extracellular to periplasm)
   hydrogen cyanide [extracellular space] ⇌ hydrogen cyanide [periplasm]
   Genes: DLCMBDNF_03806 or DLCMBDNF_03108 or DLCMBDNF_02685 or DLCMBDNF_01676

110. sulfite transport via diffusion (extracellular to periplasm)
   sulfite [extracellular space] ⇌ sulfite [periplasm]
   Genes: DLCMBDNF_03806 or DLCMBDNF_03108 or DLCMBDNF_02685 or DLCMBDNF_01676

111. Thiocyanate transport via diffusion (extracellular to periplasm)
   thiocyanate [extracellular space] ⇌ thiocyanate [periplasm]
   Genes: DLCMBDNF_03806 or DLCMBDNF_03108 or DLCMBDNF_02685 or DLCMBDNF_01676

112. L-methionine S-oxide diffusion (extracellular)
   L-methionine (S)-S-oxide [extracellular space] ⇌ L-methionine (S)-S-oxide [periplasm]
   Genes: DLCMBDNF_03806 or DLCMBDNF_03108 or DLCMBDNF_02685 or DLCMBDNF_01676

113. L-methionine R-oxide diffusion (extracellular)
   L-methionine (R)-S-oxide [extracellular space] ⇌ L-methionine (R)-S-oxide [periplasm]
   Genes: DLCMBDNF_03806 or DLCMBDNF_03108 or DLCMBDNF_02685 or DLCMBDNF_01676

114. 3UMP transport via diffusion (extracellular to periplasm)
   3'-UMP(2-) [extracellular space] ⇌ 3'-UMP(2-) [periplasm]
   Genes: DLCMBDNF_03806 or DLCMBDNF_03108 or DLCMBDNF_02685 or DLCMBDNF_01676

115. methanesulfonate transport via diffusion (extracellular to periplasm)
   methanesulfonate [extracellular space] ⇌ methanesulfonate [periplasm]
   Genes: DLCMBDNF_03806 or DLCMBDNF_03108 or DLCMBDNF_02685 or DLCMBDNF_01676

116. 3GMP transport via diffusion (extracellular to periplasm)
   guanosine 3'-monophosphate(2-) [extracellular space] ⇌ guanosine 3'-monophosphate(2-) [periplasm]
   Genes: DLCMBDNF_03806 or DLCMBDNF_03108 or DLCMBDNF_02685 or DLCMBDNF_01676

117. sulfate transport via diffusion (extracellular to periplasm)
   sulfate [extracellular space] ⇌ sulfate [periplasm]
   Genes: DLCMBDNF_03806 or DLCMBDNF_03108 or DLCMBDNF_02685 or DLCMBDNF_01676

118. dopamine transport via diffusion (extracellular to periplasm)
   dopaminium(1+) [extracellular space] ⇌ dopaminium(1+) [periplasm]
   Genes: DLCMBDNF_03806 or DLCMBDNF_03108 or DLCMBDNF_02685 or DLCMBDNF_01676

119. 4-hydroxyphenylacetaldehyde transport via diffusion (extracellular to periplasm)
   (4-hydroxyphenyl)acetaldehyde [extracellular space] ⇌ (4-hydroxyphenyl)acetaldehyde [periplasm]
   Genes: DLCMBDNF_03806 or DLCMBDNF_03108 or DLCMBDNF_02685 or DLCMBDNF_01676

120. spermidine transport via diffusion (extracellular to periplasm)
   spermidine(3+) [extracellular space] ⇌ spermidine(3+) [periplasm]
   Genes: DLCMBDNF_01676 or DLCMBDNF_03806 or DLCMBDNF_03108 or DLCMBDNF_02685

121. ethanolamine transport via diffusion (extracellular)
   ethanolaminium(1+) [extracellular space] ⇌ ethanolaminium(1+) [periplasm]
   Genes: DLCMBDNF_03806 or DLCMBDNF_03108 or DLCMBDNF_02685 or DLCMBDNF_01676

122. glycerophosphserine transport via diffusion (extracellular to periplasm)
   sn-glycero-3-phosphoserine(1-) [extracellular space] ⇌ sn-glycero-3-phosphoserine(1-) [periplasm]
   Genes: DLCMBDNF_03806 or DLCMBDNF_03108 or DLCMBDNF_02685 or DLCMBDNF_01676

123. succinate transport via diffusion (extracellular to periplasm)
   succinate(2-) [extracellular space] ⇌ succinate(2-) [periplasm]
   Genes: DLCMBDNF_03806 or DLCMBDNF_03108 or DLCMBDNF_02685 or DLCMBDNF_01676

124. sucrose transport transport via diffusion (extracellular to periplasm)
   sucrose [extracellular space] ⇌ sucrose [periplasm]
   Genes: DLCMBDNF_03806 or DLCMBDNF_03108 or DLCMBDNF_02685 or DLCMBDNF_01676

125. Glycerol-2-phosphate transport via diffusion (extracellular to periplasm)
   glycerol 2-phosphate(2-) [extracellular space] ⇌ glycerol 2-phosphate(2-) [periplasm]
   Genes: DLCMBDNF_03806 or DLCMBDNF_03108 or DLCMBDNF_02685 or DLCMBDNF_01676

126. phospho-L-serine transport via diffusion (extracellular to periplasm)
   O-phosphonato-L-serine(2-) [extracellular space] ⇌ O-phosphonato-L-serine(2-) [periplasm]
   Genes: DLCMBDNF_03806 or DLCMBDNF_03108 or DLCMBDNF_02685 or DLCMBDNF_01676

127. Tartrate transport via diffusion (extracellular to periplasm)
   L-tartrate(2-) [extracellular space] ⇌ L-tartrate(2-) [periplasm]
   Genes: DLCMBDNF_03806 or DLCMBDNF_03108 or DLCMBDNF_02685 or DLCMBDNF_01676

128. Ribose 5-phosphate transport via diffusion (extracellular to periplasm)
   D-ribofuranose 5-phosphate(2-) [extracellular space] ⇌ D-ribofuranose 5-phosphate(2-) [periplasm]
   Genes: DLCMBDNF_03806 or DLCMBDNF_03108 or DLCMBDNF_02685 or DLCMBDNF_01676

129. phospho-L-threonine transport via diffusion (extracellular to periplasm)
   O-phosphonato-L-threonine(2-) [extracellular space] ⇌ O-phosphonato-L-threonine(2-) [periplasm]
   Genes: DLCMBDNF_03806 or DLCMBDNF_03108 or DLCMBDNF_02685 or DLCMBDNF_01676

130. phopho-L-tyrosine transport via diffusion (extracellular to periplasm)
   O(4)-phosphonatotyrosine(2-) [extracellular space] ⇌ O(4)-phosphonatotyrosine(2-) [periplasm]
   Genes: DLCMBDNF_03806 or DLCMBDNF_03108 or DLCMBDNF_02685 or DLCMBDNF_01676

131. taurine transport via diffusion (extracellular to periplasm)
   taurine [extracellular space] ⇌ taurine [periplasm]
   Genes: DLCMBDNF_03806 or DLCMBDNF_03108 or DLCMBDNF_02685 or DLCMBDNF_01676

132. L-threonine transport via diffusion (extracellular to periplasm)
   L-threonine zwitterion [extracellular space] ⇌ L-threonine zwitterion [periplasm]
   Genes: DLCMBDNF_03806 or DLCMBDNF_03108 or DLCMBDNF_02685 or DLCMBDNF_01676

133. thymidine transport via diffusion (extracellular to periplasm)
   thymidine [extracellular space] ⇌ thymidine [periplasm]
   Genes: DLCMBDNF_03806 or DLCMBDNF_03108 or DLCMBDNF_02685 or DLCMBDNF_01676

134. citrate transport via diffusion (extracellular to periplasm)
   citrate(3-) [extracellular space] ⇌ citrate(3-) [periplasm]
   Genes: DLCMBDNF_03806 or DLCMBDNF_03108 or DLCMBDNF_02685 or DLCMBDNF_01676